A KEGG organism pathway
Organism: Ursus americanus (American black bear) (Eukaryotes > Animals > Mammals > Carnivora) (part 1 of 3)
Genes are placed on KEGG's reference pathway by orthology. The organism may not use every step.

## Reaction sequence 1
(1) Glycine <=> 5-Aminolevulinate. Succinyl-CoA + Glycine <=> 5-Aminolevulinate + CoA + CO2 (R00830, EC 2.3.1.37). Catalysed by 5-aminolevulinate synthase: ALAS2 (123789899), ALAS1 (123798724).
(2) 5-Aminolevulinate <=> Porphobilinogen. 2 5-Aminolevulinate <=> Porphobilinogen + 2 H2O (R00036, EC 4.2.1.24). Catalysed by porphobilinogen synthase: ALAD (123788047).
(3) Porphobilinogen <=> Hydroxymethylbilane. 4 Porphobilinogen + H2O <=> Hydroxymethylbilane + 4 Ammonia (R00084, EC 2.5.1.61). Catalysed by hydroxymethylbilane synthase: HMBS (123792643).
(4) Hydroxymethylbilane <=> Uroporphyrinogen III. Hydroxymethylbilane <=> Uroporphyrinogen III + H2O (R03165, EC 4.2.1.75). Catalysed by uroporphyrinogen-III synthase: UROS (123800059).
(5) Uroporphyrinogen III <=> Coproporphyrinogen III. Uroporphyrinogen III <=> Coproporphyrinogen III + 4 CO2 (R03197, EC 4.1.1.37). Catalysed by uroporphyrinogen decarboxylase: UROD (123793770).
(6) Coproporphyrinogen III <=> Protoporphyrinogen IX. Coproporphyrinogen III + Oxygen <=> Protoporphyrinogen IX + 2 CO2 + 2 H2O (R03220, EC 1.3.3.3). Catalysed by coproporphyrinogen III oxidase: CPOX (123784122).
(7) Protoporphyrinogen IX <=> Protoporphyrin. Protoporphyrinogen IX + 3 Oxygen <=> Protoporphyrin + 3 Hydrogen peroxide (R03222, EC 1.3.3.4). Catalysed by protoporphyrinogen/coproporphyrinogen III oxidase: PPOX (123783561).
(8) Protoporphyrin <=> Heme. Protoporphyrin + Fe2+ <=> Heme + 2 H+ (R00310, EC 4.98.1.1). Catalysed by protoporphyrin/coproporphyrin ferrochelatase: FECH (123787417).

## Reaction sequence 2
(1) Acetyl-CoA <=> Acetoacetyl-CoA. 2 Acetyl-CoA <=> CoA + Acetoacetyl-CoA (R00238, EC 2.3.1.16, 2.3.1.9). Catalysed by acetyl-CoA C-acetyltransferase: ACAT1 (123792531), ACAT2 (123797503); acetyl-CoA acyltransferase 2: ACAA2 (123787380); acetyl-CoA acyltransferase: HADHB (123799940); acetyl-CoA acyltransferase 1: ACAA1 (123792838).
(2) Acetoacetyl-CoA + Acetyl-CoA <=> (S)-3-Hydroxy-3-methylglutaryl-CoA. (S)-3-Hydroxy-3-methylglutaryl-CoA + CoA <=> Acetyl-CoA + H2O + Acetoacetyl-CoA (R01978, EC 2.3.3.10). Catalysed by hydroxymethylglutaryl-CoA synthase: HMGCS1 (123785529), HMGCS2 (123795005).
(3) (S)-3-Hydroxy-3-methylglutaryl-CoA <=> (R)-Mevalonate. (R)-Mevalonate + CoA + 2 NADP+ <=> (S)-3-Hydroxy-3-methylglutaryl-CoA + 2 NADPH + 2 H+ (R02082, EC 1.1.1.34). Catalysed by hydroxymethylglutaryl-CoA reductase (NADPH): HMGCR (123800202).
(4) (R)-Mevalonate <=> (R)-5-Phosphomevalonate. ATP + (R)-Mevalonate <=> ADP + (R)-5-Phosphomevalonate (R02245, EC 2.7.1.36). Catalysed by mevalonate kinase: MVK (123788211).
(5) (R)-5-Phosphomevalonate <=> (R)-5-Diphosphomevalonate. ATP + (R)-5-Phosphomevalonate <=> ADP + (R)-5-Diphosphomevalonate (R03245, EC 2.7.4.2). Catalysed by phosphomevalonate kinase: PMVK (123783458).
(6) (R)-5-Diphosphomevalonate <=> Isopentenyl diphosphate. ATP + (R)-5-Diphosphomevalonate <=> ADP + Orthophosphate + Isopentenyl diphosphate + CO2 (R01121, EC 4.1.1.33). Catalysed by diphosphomevalonate decarboxylase: MVD (123776588).
(7) Isopentenyl diphosphate <=> Dimethylallyl diphosphate (R01123, EC 5.3.3.2). Catalysed by isopentenyl-diphosphate Delta-isomerase: 123802317.

## Reaction sequence 3
(1) Dimethylallyl diphosphate + Isopentenyl diphosphate <=> Geranyl diphosphate. Dimethylallyl diphosphate + Isopentenyl diphosphate <=> Diphosphate + Geranyl diphosphate (R01658, EC 2.5.1.1). Catalysed by farnesyl diphosphate synthase: FDPS (123783436), 123789453; geranylgeranyl diphosphate synthase, type III: GGPS1 (123782948).
(2) Geranyl diphosphate + Isopentenyl diphosphate <=> trans,trans-Farnesyl diphosphate. Geranyl diphosphate + Isopentenyl diphosphate <=> Diphosphate + trans,trans-Farnesyl diphosphate (R02003, EC 2.5.1.10). Catalysed by farnesyl diphosphate synthase: FDPS, 123789453; geranylgeranyl diphosphate synthase, type III: GGPS1.
(3) trans,trans-Farnesyl diphosphate + Isopentenyl diphosphate <=> Geranylgeranyl diphosphate. trans,trans-Farnesyl diphosphate + Isopentenyl diphosphate <=> Diphosphate + Geranylgeranyl diphosphate (R02061, EC 2.5.1.29). Catalysed by geranylgeranyl diphosphate synthase, type III: GGPS1.

## Reaction sequence 4 (genes listed for only part of it)
(1) trans,trans-Farnesyl diphosphate <=> Presqualene diphosphate. 2 trans,trans-Farnesyl diphosphate <=> Diphosphate + Presqualene diphosphate (R00702, EC 2.5.1.21). Catalysed by farnesyl-diphosphate farnesyltransferase: FDFT1 (123793571).
(2) Presqualene diphosphate <=> Squalene. Presqualene diphosphate + NADPH + H+ <=> Diphosphate + Squalene + NADP+ (R02872, EC 2.5.1.21). Catalysed by farnesyl-diphosphate farnesyltransferase: FDFT1.
(3) Squalene <=> (S)-2,3-Epoxysqualene. Squalene + Oxygen + [Reduced NADPH---hemoprotein reductase] <=> (S)-2,3-Epoxysqualene + [Oxidized NADPH---hemoprotein reductase] + H2O (R02874, EC 1.14.14.17). Catalysed by squalene monooxygenase: SQLE (123797709).
(4) (S)-2,3-Epoxysqualene <=> Lanosterol (R03199, EC 5.4.99.7). Catalysed by lanosterol synthase: LSS (123779130).
(5) Lanosterol <=> 4,4-Dimethyl-5alpha-cholesta-8,14,24-trien-3beta-ol. Lanosterol + 3 [Reduced NADPH---hemoprotein reductase] + 3 Oxygen <=> 4,4-Dimethyl-5alpha-cholesta-8,14,24-trien-3beta-ol + Formate + 3 [Oxidized NADPH---hemoprotein reductase] + 4 H2O (R05640, EC 1.14.14.154). Catalysed by sterol 14alpha-demethylase: CYP51A1 (123789300).
(6) 4,4-Dimethyl-5alpha-cholesta-8,14,24-trien-3beta-ol <=> 14-Demethyllanosterol. 14-Demethyllanosterol + NADP+ <=> 4,4-Dimethyl-5alpha-cholesta-8,14,24-trien-3beta-ol + NADPH + H+ (R05639, EC 1.3.1.70). Catalysed by Delta14-sterol reductase: TM7SF2 (123778309); Delta14-sterol reductase (lamin-B receptor): LBR (123791860).
(7) 14-Demethyllanosterol <=> 4alpha-Methylzymosterol-4-carboxylate. 14-Demethyllanosterol + 6 Ferrocytochrome b5 + 3 Oxygen + 6 H+ <=> 4alpha-Methylzymosterol-4-carboxylate + 6 Ferricytochrome b5 + 4 H2O (R07509, EC 1.14.18.9). Catalysed by methylsterol monooxygenase: MSMO1 (123793171).
(8) 4alpha-Methylzymosterol-4-carboxylate <=> 3-Keto-4-methylzymosterol. 4alpha-Methylzymosterol-4-carboxylate + NADP+ <=> 3-Keto-4-methylzymosterol + NADPH + H+ + CO2 (R07494, EC 1.1.1.170). Catalysed by sterol-4alpha-carboxylate 3-dehydrogenase (decarboxylating): NSDHL (123786532).
(9) 3-Keto-4-methylzymosterol <=> 4alpha-Methylzymosterol. 3-Keto-4-methylzymosterol + NADPH + H+ <=> 4alpha-Methylzymosterol + NADP+ (R07495, EC 1.1.1.270). Catalysed by 17beta-estradiol 17-dehydrogenase / 3beta-hydroxysteroid 3-dehydrogenase: HSD17B7 (123800151).
(10) 4alpha-Methylzymosterol <=> 4alpha-Carboxy-5alpha-cholesta-8,24-dien-3beta-ol. 4alpha-Methylzymosterol + 6 Ferrocytochrome b5 + 3 Oxygen + 6 H+ <=> 4alpha-Carboxy-5alpha-cholesta-8,24-dien-3beta-ol + 6 Ferricytochrome b5 + 4 H2O (R12403, EC 1.14.18.9). Catalysed by methylsterol monooxygenase: MSMO1.
(11) 4alpha-Carboxy-5alpha-cholesta-8,24-dien-3beta-ol <=> Zymosterone. 4alpha-Carboxy-5alpha-cholesta-8,24-dien-3beta-ol + NADP+ <=> Zymosterone + NADPH + H+ + CO2 (R12404, EC 1.1.1.170). Catalysed by sterol-4alpha-carboxylate 3-dehydrogenase (decarboxylating): NSDHL.
(12) Zymosterone <=> Zymosterol. Zymosterone + NADPH + H+ <=> Zymosterol + NADP+ (R12405, EC 1.1.1.270). Catalysed by 17beta-estradiol 17-dehydrogenase / 3beta-hydroxysteroid 3-dehydrogenase: HSD17B7.
(13) Zymosterol <=> Fecosterol. Reaction R04427. No gene is listed for this step.
(14) Fecosterol => Episterol. Reaction R07497. No gene is listed for this step.
(15) Episterol <=> 5-Dehydroepisterol. Episterol + 2 Ferrocytochrome b5 + Oxygen + 2 H+ <=> 5-Dehydroepisterol + 2 Ferricytochrome b5 + 2 H2O (R07491, EC 1.14.19.20). Catalysed by Delta7-sterol 5-desaturase: SC5D (123792673).
(16) 5-Dehydroepisterol <=> Ergosta-5,7,22,24(28)-tetraen-3beta-ol. Reaction R07506. No gene is listed for this step.
(17) Ergosta-5,7,22,24(28)-tetraen-3beta-ol <=> Ergosterol. Reaction R05641. No gene is listed for this step.
(18) Ergosterol => Vitamin D2. Ergosterol + hn <=> Vitamin D2 (R03677). Non-enzymatic.

## Reaction sequence 5 (genes listed for only part of it)
(1) D-Ribulose 1,5-bisphosphate <=> 2-Phosphoglycolate + 3-Phospho-D-glycerate. Reaction R03140. No gene is listed for this step.
(2) 2-Phosphoglycolate <=> Glycolate. 2-Phosphoglycolate + H2O <=> Glycolate + Orthophosphate (R01334, EC 3.1.3.18). Catalysed by phosphoglycolate phosphatase: PGP (123783762).
(3) Glycolate + Oxygen <=> Glyoxylate + Hydrogen peroxide (R00475, EC 1.1.3.15). Catalysed by (S)-2-hydroxy-acid oxidase: HAO2 (123795009), HAO1 (123800575).
(4) Hydrogen peroxide <=> Oxygen. 2 Hydrogen peroxide <=> Oxygen + 2 H2O (R00009, EC 1.11.1.6). Catalysed by catalase: CAT (123799428).
(5) From the product of step 3: Glyoxylate + L-Glutamate <=> 2-Oxoglutarate + Glycine. Glycine + 2-Oxoglutarate <=> Glyoxylate + L-Glutamate (R00372, EC 2.6.1.44). Catalysed by alanine-glyoxylate transaminase / (R)-3-amino-2-methylpropionate-pyruvate transaminase: AGXT2 (123785468); alanine-glyoxylate transaminase / serine-glyoxylate transaminase / serine-pyruvate transaminase: AGXT (123791242).
* Alternative to step 5: Glyoxylate => Glycine. L-Alanine + Glyoxylate <=> Pyruvate + Glycine (R00369, EC 2.6.1.44). Catalysed by alanine-glyoxylate transaminase / (R)-3-amino-2-methylpropionate-pyruvate transaminase: AGXT2; alanine-glyoxylate transaminase / serine-glyoxylate transaminase / serine-pyruvate transaminase: AGXT.
(6) Glycine <=> L-Serine. 5,10-Methylenetetrahydrofolate + Glycine + H2O <=> Tetrahydrofolate + L-Serine (R00945, EC 2.1.2.1). Catalysed by glycine hydroxymethyltransferase: SHMT1 (123779772), SHMT2 (123787224).
(7) L-Serine + Glyoxylate <=> Hydroxypyruvate + Glycine (R00588, EC 2.6.1.45). Catalysed by alanine-glyoxylate transaminase / serine-glyoxylate transaminase / serine-pyruvate transaminase: AGXT.
(8) Hydroxypyruvate <=> D-Glycerate. D-Glycerate + NAD+ <=> Hydroxypyruvate + NADH + H+ (R01388, EC 1.1.1.81). Catalysed by glyoxylate/hydroxypyruvate reductase: GRHPR (123781033). Alternatively: D-Glycerate + NADP+ <=> Hydroxypyruvate + NADPH + H+ (R01392, EC 1.1.1.79, 1.1.1.81). Catalysed by glyoxylate/hydroxypyruvate reductase: GRHPR.
(9) D-Glycerate <=> 3-Phospho-D-glycerate. Reaction R01514. No gene is listed for this step.
(10) From the product of step 7: Glycine <=> Ammonia. Glycine + Tetrahydrofolate + NAD+ <=> 5,10-Methylenetetrahydrofolate + Ammonia + CO2 + NADH + H+ (R01221, EC 1.4.1.27). Catalysed by glycine cleavage system P protein (glycine dehydrogenase): GLDC (123781287); dihydrolipoyl dehydrogenase: DLD (123789410); glycine cleavage system T protein (aminomethyltransferase): AMT (123780071); glycine cleavage system H protein: 123789576, GCSH (123791340).

## Reaction sequence 6 (genes listed for only part of it)
(1) Ammonia <=> L-Glutamine. ATP + L-Glutamate + Ammonia <=> ADP + Orthophosphate + L-Glutamine (R00253, EC 6.3.1.2). Catalysed by glutamine synthetase: GLUL (123801396).
(2) L-Glutamine <=> Carbamoyl phosphate. 2 ATP + L-Glutamine + HCO3- + H2O <=> 2 ADP + Orthophosphate + L-Glutamate + Carbamoyl phosphate (R00575, EC 6.3.5.5). Catalysed by carbamoyl-phosphate synthase / aspartate carbamoyltransferase / dihydroorotase: CAD (123799913).
(3) Carbamoyl phosphate <=> L-Citrulline. Carbamoyl phosphate + L-Ornithine <=> Orthophosphate + L-Citrulline (R01398, EC 2.1.3.3). Catalysed by ornithine carbamoyltransferase: OTC (123778403).
(4) L-Citrulline <=> N-(L-Arginino)succinate. ATP + L-Citrulline + L-Aspartate <=> AMP + Diphosphate + N-(L-Arginino)succinate (R01954, EC 6.3.4.5). Catalysed by argininosuccinate synthase: ASS1 (123775610).
(5) N-(L-Arginino)succinate <=> L-Arginine. N-(L-Arginino)succinate <=> Fumarate + L-Arginine (R01086, EC 4.3.2.1). Catalysed by argininosuccinate lyase: ASL (123784704).
(6) L-Arginine <=> CO2 + Ammonia. Reaction R13308. No gene is listed for this step.

## Reaction sequence 7 (genes listed for only part of it)
(1) Acetyl-CoA + Oxaloacetate <=> Citrate. Citrate + CoA <=> Acetyl-CoA + H2O + Oxaloacetate (R00351, EC 2.3.3.1). Catalysed by citrate synthase: CS (123787250).
(2) Citrate <=> cis-Aconitate. Citrate <=> cis-Aconitate + H2O (R01325, EC 4.2.1.3). Catalysed by aconitate hydratase: ACO2 (123780757), ACO1 (123781036).
(3) cis-Aconitate <=> Isocitrate. Isocitrate <=> cis-Aconitate + H2O (R01900, EC 4.2.1.3). Catalysed by aconitate hydratase: ACO2, ACO1.
(4) Isocitrate <=> Glyoxylate. Reaction R00479. No gene is listed for this step.
(5) Acetyl-CoA + Glyoxylate => (S)-Malate. Reaction R00472 or R00473 then R10612. No gene is listed for this step.
(6) (S)-Malate <=> Oxaloacetate. (S)-Malate + NAD+ <=> Oxaloacetate + NADH + H+ (R00342, EC 1.1.1.37). Catalysed by malate dehydrogenase: MDH1 (123785978); malate dehydrogenase: MDH2 (123784758).

## Further reactions
* Obtusifoliol <=> 4alpha-Methyl-5alpha-ergosta-8,14,24(28)-trien-3beta-ol. Obtusifoliol + 3 [Reduced NADPH---hemoprotein reductase] + 3 Oxygen <=> 4alpha-Methyl-5alpha-ergosta-8,14,24(28)-trien-3beta-ol + Formate + 3 [Oxidized NADPH---hemoprotein reductase] + 4 H2O (R05731, EC 1.14.14.154). Catalysed by sterol 14alpha-demethylase: CYP51A1.
* 4alpha-Methyl-5alpha-ergosta-8,14,24(28)-trien-3beta-ol <=> 4alpha-Methylfecosterol. 4alpha-Methyl-5alpha-ergosta-8,14,24(28)-trien-3beta-ol + NADPH + H+ <=> 4alpha-Methylfecosterol + NADP+ (R07483, EC 1.3.1.70). Catalysed by Delta14-sterol reductase: TM7SF2.
* 4alpha-Methylfecosterol <=> 24-Methylenelophenol (R07484, EC 5.3.3.5). Catalysed by cholestenol Delta-isomerase: EBP (123787598).
* Delta7-Avenasterol <=> 5-Dehydroavenasterol. Delta7-Avenasterol + 2 Ferrocytochrome b5 + Oxygen + 2 H+ <=> 5-Dehydroavenasterol + 2 Ferricytochrome b5 + 2 H2O (R07486, EC 1.14.19.20). Catalysed by Delta7-sterol 5-desaturase: SC5D.
* 5-Dehydroavenasterol <=> Isofucosterol (R07487, EC 1.3.1.21). Catalysed by 7-dehydrocholesterol reductase: DHCR7 (123778362).
* Isofucosterol <=> beta-Sitosterol. Isofucosterol + NADPH + H+ <=> beta-Sitosterol + NADP+ (R07488, EC 1.3.1.-). Catalysed by Delta24-sterol reductase: DHCR24 (123795391).
* 5-Dehydroepisterol <=> 24-Methylenecholesterol (R07492, EC 1.3.1.21). Catalysed by 7-dehydrocholesterol reductase: DHCR7.
* 24-Methylenecholesterol <=> Campesterol. 24-Methylenecholesterol + NADPH + H+ <=> Campesterol + NADP+ (R07493, EC 1.3.1.-). Catalysed by Delta24-sterol reductase: DHCR24.
* OPC8-CoA <=> trans-2-Enoyl-OPC8-CoA. OPC8-CoA + FAD <=> trans-2-Enoyl-OPC8-CoA + FADH2 (R07888, EC 1.3.3.6). Catalysed by acyl-CoA oxidase: ACOX3 (123779190), ACOX1 (123802961).
* 3-Oxo-OPC8-CoA <=> OPC6-CoA. OPC6-CoA + Acetyl-CoA <=> CoA + 3-Oxo-OPC8-CoA (R07891, EC 2.3.1.16). Catalysed by acetyl-CoA acyltransferase 1: ACAA1.
* OPC6-CoA <=> trans-2-Enoyl-OPC6-CoA. OPC6-CoA + FAD <=> trans-2-Enoyl-OPC6-CoA + FADH2 (R07892, EC 1.3.3.6). Catalysed by acyl-CoA oxidase: ACOX3, ACOX1.
* 3-Oxo-OPC6-CoA <=> OPC4-CoA. OPC4-CoA + Acetyl-CoA <=> CoA + 3-Oxo-OPC6-CoA (R07895, EC 2.3.1.16). Catalysed by acetyl-CoA acyltransferase 1: ACAA1.
* OPC4-CoA <=> trans-2-Enoyl-OPC4-CoA. OPC4-CoA + FAD <=> trans-2-Enoyl-OPC4-CoA + FADH2 (R07896, EC 1.3.3.6). Catalysed by acyl-CoA oxidase: ACOX3, ACOX1.
* 3-Oxo-OPC4-CoA <=> (+)-7-Isojasmonic acid CoA. (+)-7-Isojasmonic acid CoA + Acetyl-CoA <=> CoA + 3-Oxo-OPC4-CoA (R07899, EC 2.3.1.16). Catalysed by acetyl-CoA acyltransferase 1: ACAA1.
* 3-Methyl-2-oxobutanoic acid <=> L-Valine. L-Valine + 2-Oxoglutarate <=> 3-Methyl-2-oxobutanoic acid + L-Glutamate (R01214, EC 2.6.1.42). Catalysed by branched-chain amino acid aminotransferase: BCAT2 (123776245), BCAT1 (123801679).
* (S)-3-Methyl-2-oxopentanoic acid <=> L-Isoleucine. L-Isoleucine + 2-Oxoglutarate <=> (S)-3-Methyl-2-oxopentanoic acid + L-Glutamate (R02199, EC 2.6.1.42). Catalysed by branched-chain amino acid aminotransferase: BCAT2, BCAT1.
* L-Glutamate <=> L-Glutamyl-tRNA(Glu). tRNA(Glu) + L-Glutamate + ATP <=> L-Glutamyl-tRNA(Glu) + Diphosphate + AMP (R05578, EC 6.1.1.17). Catalysed by glutamyl-tRNA synthetase: EARS2 (123778799); bifunctional glutamyl/prolyl-tRNA synthetase: EPRS1 (123800116).
* Riboflavin <=> FMN. ATP + Riboflavin <=> ADP + FMN (R00549, EC 2.7.1.26). Catalysed by riboflavin kinase: RFK (123781500).
* FMN <=> FAD. ATP + FMN <=> Diphosphate + FAD (R00161, EC 2.7.7.2). Catalysed by FAD synthetase: FLAD1 (123783421).
* 4-Hydroxybenzoate + all-trans-Polyprenyl diphosphate <=> 4-Hydroxy-3-polyprenylbenzoate. all-trans-Polyprenyl diphosphate + 4-Hydroxybenzoate <=> 4-Hydroxy-3-polyprenylbenzoate + Diphosphate (R05000, EC 2.5.1.39). Catalysed by 4-hydroxybenzoate polyprenyltransferase: COQ2 (123787854).
* 2-Methoxy-6-all-trans-polyprenyl-1,4-benzoquinol <=> 5-Methoxy-2-methyl-3-(all-trans-polyprenyl)benzene-1,4-diol. S-Adenosyl-L-methionine + 2-Methoxy-6-all-trans-polyprenyl-1,4-benzoquinol <=> S-Adenosyl-L-homocysteine + 5-Methoxy-2-methyl-3-(all-trans-polyprenyl)benzene-1,4-diol (R09737, EC 2.1.1.201). Catalysed by 2-methoxy-6-polyprenyl-1,4-benzoquinol methylase: COQ5 (123788277).
* 5-Methoxy-2-methyl-3-(all-trans-polyprenyl)benzene-1,4-diol <=> 3-Demethylubiquinol. 5-Methoxy-2-methyl-3-(all-trans-polyprenyl)benzene-1,4-diol + Reduced acceptor + Oxygen <=> 3-Demethylubiquinol + Acceptor + H2O (R12067, EC 1.14.99.60). Catalysed by 3-demethoxyubiquinol 3-hydroxylase: COQ7 (123775583).
* D-Fructose 6-phosphate <=> D-Mannose 6-phosphate. D-Mannose 6-phosphate <=> D-Fructose 6-phosphate (R00772, EC 5.3.1.8). Catalysed by mannose-6-phosphate isomerase: MPI (123790675).
* D-Mannose 6-phosphate <=> D-Mannose 1-phosphate (R01818, EC 5.4.2.8). Catalysed by phosphomannomutase: PMM1 (123780674), PMM2 (123783713).
* D-Mannose 1-phosphate <=> GDP-mannose. GTP + D-Mannose 1-phosphate <=> Diphosphate + GDP-mannose (R00885, EC 2.7.7.13). Catalysed by mannose-1-phosphate guanylyltransferase: GMPPA (123779451), GMPPB (123798672).
* L-Galactose <=> L-Galactono-1,4-lactone. L-Galactose + NAD+ <=> L-Galactono-1,4-lactone + NADH + H+ (R07675, EC 1.1.1.122). Catalysed by D-threo-aldose 1-dehydrogenase: HSD17B14 (123776246).
* L-Methionine <=> S-Adenosyl-L-methionine. Orthophosphate + Diphosphate + S-Adenosyl-L-methionine <=> ATP + L-Methionine + H2O (R00177, EC 2.5.1.6). Catalysed by S-adenosylmethionine synthetase: MAT1A (123782905), MAT2B (123788570), MAT2A (123799659).
* L-Tryptophan <=> Tryptamine. L-Tryptophan <=> Tryptamine + CO2 (R00685, EC 4.1.1.105, 4.1.1.28). Catalysed by aromatic-L-amino-acid/L-tryptophan decarboxylase: DDC (123786262).
* Amylose <=> Starch (R02110, EC 2.4.1.18). Catalysed by 1,4-alpha-glucan branching enzyme: GBE1 (123784149).
* L-Aspartate <=> beta-Alanine. L-Aspartate <=> beta-Alanine + CO2 (R00489, EC 4.1.1.11, 4.1.1.15). Catalysed by glutamate decarboxylase: GAD2 (123778151), GAD1 (123780849), 123787432; sulfinoalanine decarboxylase / aspartate 1-decarboxylase: GADL1 (123777676), CSAD (123794708).
* dTDP-glucose <=> dTDP-4-oxo-6-deoxy-D-glucose. dTDP-glucose <=> dTDP-4-oxo-6-deoxy-D-glucose + H2O (R06513, EC 4.2.1.46). Catalysed by dTDP-glucose 4,6-dehydratase: TGDS (123801082).
* Phenylpyruvate <=> L-Phenylalanine. L-Phenylalanine + 2-Oxoglutarate <=> Phenylpyruvate + L-Glutamate (R00694, EC 2.6.1.1, 2.6.1.5). Catalysed by tyrosine aminotransferase: TAT (123800550); aspartate aminotransferase, cytoplasmic: GOT1L1 (123780351), GOT1 (123783619); aspartate aminotransferase, mitochondrial: GOT2 (123798468).
* 24-Methylenecholesterol <=> 24-epi-Campesterol. 24-Methylenecholesterol + NADPH + H+ <=> 24-epi-Campesterol + NADP+ (R11096, EC 1.3.1.-). Catalysed by Delta24-sterol reductase: DHCR24.
* trans,trans-Farnesyl diphosphate <=> ditrans,polycis-Polyprenyl diphosphate. trans,trans-Farnesyl diphosphate + n Isopentenyl diphosphate <=> ditrans,polycis-Polyprenyl diphosphate + n Diphosphate (R05556, EC 2.5.1.87). Catalysed by ditrans,polycis-polyprenyl diphosphate synthase: DHDDS (123782171); dehydrodolichyl diphosphate syntase complex subunit NUS1: NUS1 (123792995).
* trans,trans-Farnesyl diphosphate <=> all-trans-Decaprenyl diphosphate. trans,trans-Farnesyl diphosphate + 7 Isopentenyl diphosphate <=> all-trans-Decaprenyl diphosphate + 7 Diphosphate (R09249, EC 2.5.1.91). Catalysed by decaprenyl-diphosphate synthase subunit 1: PDSS1 (123778143); decaprenyl-diphosphate synthase subunit 2: PDSS2 (123798504).
* trans,trans-Farnesyl diphosphate <=> S-Farnesyl protein. trans,trans-Farnesyl diphosphate + Protein-cysteine <=> S-Farnesyl protein + Diphosphate (R09844, EC 2.5.1.58). Catalysed by protein farnesyltransferase subunit beta: FNTB (123800736); protein farnesyltransferase/geranylgeranyltransferase type-1 subunit alpha: FNTA (123780314).
* S-Farnesyl protein <=> Protein C-terminal S-farnesyl-L-cysteine. S-Farnesyl protein + H2O <=> Protein C-terminal S-farnesyl-L-cysteine + Peptide (R09845, EC 3.4.24.84). Catalysed by STE24 endopeptidase: ZMPSTE24 (123776107); intramembrane prenyl-peptidase: RCE1 (123778432).
* Protein C-terminal S-farnesyl-L-cysteine <=> Protein C-terminal S-farnesyl-L-cysteine methyl ester. S-Adenosyl-L-methionine + Protein C-terminal S-farnesyl-L-cysteine <=> S-Adenosyl-L-homocysteine + Protein C-terminal S-farnesyl-L-cysteine methyl ester (R04496, EC 2.1.1.100). Catalysed by protein-S-isoprenylcysteine O-methyltransferase: ICMT (123796154).
* Farnesylcysteine <=> 2-trans,6-trans-Farnesal. Farnesylcysteine + Oxygen + H2O <=> 2-trans,6-trans-Farnesal + L-Cysteine + Hydrogen peroxide (R09562, EC 1.8.3.5, 1.8.3.6). Catalysed by prenylcysteine oxidase / farnesylcysteine lyase: PCYOX1 (123786032).
* Lanosterol <=> 4,4-Dimethyl-5alpha-cholesta-8,14,24-trien-3beta-ol. Lanosterol + 6 Reduced ferredoxin + 6 H+ + 3 Oxygen <=> 4,4-Dimethyl-5alpha-cholesta-8,14,24-trien-3beta-ol + Formate + 6 Oxidized ferredoxin + 4 H2O (R12323, EC 1.14.15.36). Catalysed by sterol 14alpha-demethylase: CYP51A1.
* Zymosterol <=> 5alpha-Cholest-8-en-3beta-ol. Zymosterol + NADPH + H+ <=> 5alpha-Cholest-8-en-3beta-ol + NADP+ (R07498, EC 1.3.1.72). Catalysed by Delta24-sterol reductase: DHCR24.
* Acyl-carrier protein + Malonyl-CoA <=> Malonyl-[acyl-carrier protein]. Malonyl-CoA + Acyl-carrier protein <=> CoA + Malonyl-[acyl-carrier protein] (R01626, EC 2.3.1.39). Catalysed by [acyl-carrier-protein] S-malonyltransferase: MCAT (123780769).
* Acetyl-CoA + Oxaloacetate <=> Citrate. ATP + Citrate + CoA <=> ADP + Orthophosphate + Acetyl-CoA + Oxaloacetate (R00352, EC 2.3.3.8). Catalysed by ATP citrate (pro-S)-lyase: ACLY (123781807).
* Acetyl-CoA <=> Malonyl-CoA. ATP + Acetyl-CoA + HCO3- <=> ADP + Orthophosphate + Malonyl-CoA (R00742, EC 6.4.1.2). Catalysed by acetyl-CoA carboxylase / biotin carboxylase 2: ACACB (123788217); acetyl-CoA carboxylase / biotin carboxylase 1: ACACA (123776869).
* Acetaldehyde <=> Acetate. Acetaldehyde + NAD+ + H2O <=> Acetate + NADH + H+ (R00710, EC 1.2.1.3). Catalysed by aldehyde dehydrogenase (NAD+): ALDH16A1 (123776301), ALDH2 (123778961), ALDH3A2 (123779704), ALDH1B1 (123781178); aldehyde dehydrogenase family 9 member A1: ALDH9A1 (123800139); aldehyde dehydrogenase family 7 member A1: ALDH7A1 (123790399).
* Acetate <=> Acetyl-CoA. ATP + Acetate + CoA <=> AMP + Diphosphate + Acetyl-CoA (R00235, EC 6.2.1.1). Catalysed by acetyl-CoA synthetase: ACSS1 (123775599), ACSS2 (123798088).
* Propanoyl-CoA + Acetyl-CoA <=> 2-Methylacetoacetyl-CoA. Propanoyl-CoA + Acetyl-CoA <=> CoA + 2-Methylacetoacetyl-CoA (R00927, EC 2.3.1.16). Catalysed by acetyl-CoA acyltransferase 2: ACAA2; acetyl-CoA acyltransferase: HADHB; acetyl-CoA acyltransferase 1: ACAA1.
* cis-beta-D-Glucosyl-2-hydroxycinnamate <=> cis-2-Hydroxycinnamate. cis-beta-D-Glucosyl-2-hydroxycinnamate + H2O <=> cis-2-Hydroxycinnamate + D-Glucose (R04998, EC 3.2.1.21). Catalysed by beta-glucosidase: 123775788.
* Acetaldehyde <=> Acetate. Acetaldehyde + NADP+ + H2O <=> Acetate + NADPH + H+ (R00711, EC 1.2.1.5). Catalysed by aldehyde dehydrogenase (NAD(P)+): ALDH3B1 (123778394), 123778445, ALDH3A1 (123779715).
* Very-long-chain acyl-CoA + Malonyl-CoA <=> Very-long-chain 3-oxoacyl-CoA. Very-long-chain acyl-CoA + Malonyl-CoA <=> Very-long-chain 3-oxoacyl-CoA + CO2 + CoA (R10825, EC 2.3.1.199). Catalysed by elongation of very long chain fatty acids protein 6: ELOVL6 (123793356); elongation of very long chain fatty acids protein 2: ELOVL2 (123801592); elongation of very long chain fatty acids protein 5: ELOVL5 (123795635); elongation of very long chain fatty acids protein 1: ELOVL1 (123793803); elongation of very long chain fatty acids protein 3: ELOVL3 (123795837); elongation of very long chain fatty acids protein 4: ELOVL4 (123797477); elongation of very long chain fatty acids protein 7: ELOVL7 (123790170).
* Malonyl-CoA <=> Dodecanoyl-[acyl-carrier protein]. Malonyl-CoA + Acetyl-CoA <=> Dodecanoyl-[acyl-carrier protein] (R11671). Catalysed by [acyl-carrier-protein] S-malonyltransferase: MCAT.
* 4-Hydroxybenzoate + all-trans-Nonaprenyl diphosphate <=> 3-Nonaprenyl-4-hydroxybenzoate. all-trans-Nonaprenyl diphosphate + 4-Hydroxybenzoate <=> Diphosphate + 3-Nonaprenyl-4-hydroxybenzoate (R07273, EC 2.5.1.39). Catalysed by 4-hydroxybenzoate polyprenyltransferase: COQ2.
* (9Z,12Z,15Z)-Octadecatrienoic acid <=> Stearidonic acid. (9Z,12Z,15Z)-Octadecatrienoic acid + Reduced acceptor + Oxygen <=> Stearidonic acid + Acceptor + 2 H2O (R07861, EC 1.14.19.-). Catalysed by acyl-CoA 6-desaturase (Delta-6 desaturase): FADS2 (123785126).
* L-Aspartate <=> Oxaloacetate. L-Aspartate + 2-Oxoglutarate <=> Oxaloacetate + L-Glutamate (R00355, EC 2.6.1.1). Catalysed by aspartate aminotransferase, cytoplasmic: GOT1L1, GOT1; aspartate aminotransferase, mitochondrial: GOT2.
* Pyruvate <=> Phosphoenolpyruvate. ATP + Pyruvate <=> ADP + Phosphoenolpyruvate (R00200, EC 2.7.1.40). Catalysed by pyruvate kinase: PKM (123790712); pyruvate kinase isozymes R/L: PKLR (123783411).
* Pyruvate <=> Acetyl-CoA. Pyruvate + CoA + NAD+ <=> Acetyl-CoA + CO2 + NADH + H+ (R00209, EC 1.2.1.104). Catalysed by pyruvate dehydrogenase E1 component subunit alpha: PDHA2 (123789299), PDHA1 (123796553); pyruvate dehydrogenase E1 component subunit beta: PDHB (123798799); dihydrolipoyl dehydrogenase: DLD; pyruvate dehydrogenase E2 component (dihydrolipoyllysine-residue acetyltransferase): DLAT (123792566).

The pathway described above: Biosynthesis of secondary metabolites - Ursus americanus (American black bear)
KEGG pathway uar01110
Class: Pathway map
